Nitrogen cycle - Methylococcus mesophilus
KEGG pathway mmeo01310
Organism: Methylococcus mesophilus (Prokaryotes > Bacteria > other Gammaproteobacteria > Methylococcus)
The steps and any description are KEGG's general ones. This genome's genes are matched to them by orthology.
Class: Pathway map

## Assimilatory nitrate reduction, nitrate => ammonia (module M00531, complete in this genome)
1) Nitrate => Nitrite. Nitrite + Acceptor + H2O <=> Nitrate + Reduced acceptor (R00798, EC 1.7.99.-). Catalysed by assimilatory nitrate reductase catalytic subunit: OOT43_16360.
2) Nitrite => Ammonia. Ammonia + 3 NAD+ + 2 H2O <=> Nitrite + 3 NADH + 3 H+ (R00787, EC 1.7.1.4). Catalysed by nitrite reductase [NAD(P)H] small subunit: nirD (OOT43_16365); nitrite reductase [NAD(P)H] large subunit: nirB (OOT43_16370). Alternatively: Ammonia + 3 NADP+ + 2 H2O <=> Nitrite + 3 NADPH + 3 H+ (R00789, EC 1.7.1.4). Catalysed by nitrite reductase [NAD(P)H] small subunit: nirD; nitrite reductase [NAD(P)H] large subunit: nirB.

## Nitrification, ammonia => nitrite (module M00528, partly present)
1) Ammonia => Hydroxylamine. Ammonia + Oxygen + Ubiquinol <=> Hydroxylamine + H2O + Ubiquinone (R00148, EC 1.14.99.39). Catalysed by methane/ammonia monooxygenase subunit B: OOT43_00495; methane/ammonia monooxygenase subunit C: OOT43_00485, OOT43_14050, OOT43_14320.
2) Hydroxylamine => Nitrite. Hydroxylamine + H2O + 4 Ferricytochrome c <=> Nitrite + 4 Ferrocytochrome c + 5 H+ (R10164, EC 1.7.2.6). Catalysed by hydroxylamine dehydrogenase: OOT43_17560.

## Further reactions
  Nitrogen => Ammonia. 16 ATP + Nitrogen + 8 Reduced ferredoxin + 8 H+ + 16 H2O <=> 16 Orthophosphate + 16 ADP + 8 Oxidized ferredoxin + 2 Ammonia + Hydrogen (R05185, EC 1.18.6.1). Catalysed by nitrogenase molybdenum-iron protein alpha chain: nifD (OOT43_11190); nitrogenase iron protein NifH: nifH (OOT43_02115), nifH (OOT43_11195); nitrogenase molybdenum-iron protein beta chain: nifK (OOT43_02110), nifK (OOT43_11185).

## Modules complete in this genome
  Assimilatory nitrate reduction, nitrate => ammonia (M00531)
  Nitrogen fixation, nitrogen => ammonia (M00175)
